Pathway: Chloroalkane and chloroalkene degradation - Clostridium acetobutylicum ATCC 824
KEGG pathway cac00625
Organism: Clostridium acetobutylicum ATCC 824 (Prokaryotes > Bacteria > Clostridia > Clostridium)
Projected from a reference pathway through KEGG orthologs, so not all of it need apply to this organism.
Class: Metabolism > Xenobiotics biodegradation and metabolism

Reactions
Chloroacetic acid => Glycolate. Chloroacetic acid + H2O <=> Glycolate + Hydrochloric acid (R05287, EC 3.8.1.2). Catalysed by 2-haloacid dehalogenase: CA_C1776.
trans-3-Chloro-2-propene-1-ol => trans-3-Chloroallyl aldehyde. trans-3-Chloro-2-propene-1-ol + NAD+ <=> trans-3-Chloroallyl aldehyde + NADH + H+ (R05233, EC 1.1.1.1). Catalysed by S-(hydroxymethyl)glutathione dehydrogenase / alcohol dehydrogenase: CA_C3375; acetaldehyde dehydrogenase / alcohol dehydrogenase: adhe (CA_P0035), adhe1 (CA_P0162).
cis-3-Chloro-2-propene-1-ol => cis-3-Chloroallyl aldehyde. cis-3-Chloro-2-propene-1-ol + NAD+ <=> cis-3-Chloroallyl aldehyde + NADH + H+ (R05234, EC 1.1.1.1). Catalysed by S-(hydroxymethyl)glutathione dehydrogenase / alcohol dehydrogenase: CA_C3375; acetaldehyde dehydrogenase / alcohol dehydrogenase: adhe, adhe1.
Acetylene => Ethylene. Acetylene + Reduced ferredoxin + 2 H+ + ATP + H2O <=> Ethylene + Oxidized ferredoxin + ADP + Orthophosphate (R05496, EC 1.18.6.1). Catalysed by nitrogenase molybdenum-iron protein alpha chain: nifD (CA_C0256); nitrogenase iron protein NifH: nifH (CA_C0253); nitrogenase molybdenum-iron protein beta chain: nifK (CA_C0257).
